Leaf405 (apachecolab/GEM-Generation-Pipeline): Pyrimidine catabolism
Organism: an organism or community that the file does not name
20 reactions and 15 genes.

1. CMP deaminase (CMPDAi), EC 3.5.4.12
   CMP + H_2O + H+ -> Ammonium + UMP  (cytosol)
   Genes: WP_055986561.1
   MetaNetX MNXR190814

2. 5'-nucleotidase (UMP) (NTD2), EC 3.1.3.5
   H_2O + UMP -> Phosphate + Uridine  (cytosol)
   Genes: WP_055982513.1 or WP_055982515.1 or WP_055985792.1 or WP_055986577.1
   Rhea 29359, 29360; KEGG R00963; MetaNetX MNXR188529

3. Pyrimidine-nucleoside phosphorylase (uracil) (PYNP2r), EC 2.4.2.2, 2.4.2.3
   Phosphate + Uridine <-> Alpha-D-Ribose 1-phosphate + Uracil  (cytosol)
   Genes: WP_055978769.1
   Rhea 24388, 24389; KEGG R01876; MetaNetX MNXR133772

4. Pyrimidine-nucleoside phosphorylase (cytosine) (PYNP1_1)
   Cytidine + Phosphate <-> Cytosine + Alpha-D-Ribose 1-phosphate  (cytosol)
   KEGG R02296; MetaNetX MNXR188732

5. Cytosine deaminase (CSND), EC 3.5.4.1
   Cytosine + H_2O + H+ -> Ammonium + Uracil  (cytosol)
   Genes: WP_055985364.1
   Rhea 20605, 20606; KEGG R00974; MetaNetX MNXR155392

6. Dihydrouracil dehydrogenase (NADP) (DURAD), EC 1.3.1.2
   5,6-dihydrouracil + NADP+ <-> H+ + NADPH + Uracil  (cytosol)
   Genes: WP_055984115.1
   Rhea 18093, 18094; KEGG R00978; MetaNetX MNXR97814

7. DCMP deaminase (DCMPDA), EC 3.5.4.12
   DCMP + H_2O + H+ -> DUMP + Ammonium  (cytosol)
   Genes: WP_055986561.1
   Rhea 22924, 22925; KEGG R01663; MetaNetX MNXR155691

8. 5'-nucleotidase (dUMP) (NTD1), EC 3.1.3.5, 3.1.3.89
   DUMP + H_2O -> Deoxyuridine + Phosphate  (cytosol)
   Genes: WP_055982513.1 or WP_055985792.1 or WP_055986577.1
   Rhea 29355, 29356; KEGG R02102; MetaNetX MNXR102028

9. Dihydropyrimidinase (5,6-dihydrouracil) (DHPM1), EC 3.5.2.2
   5,6-dihydrouracil + H_2O -> N-Carbamoyl-beta-alanine + H+  (cytosol)
   Rhea 16121, 16122; KEGG R02269; MetaNetX MNXR97432

10. Beta-ureidopropionase (BUPN), EC 3.5.1.6
   N-Carbamoyl-beta-alanine + H_2O + 2 H+ -> Beta-Alanine + CO_2 + Ammonium  (cytosol)
   Genes: WP_055979997.1
   Rhea 11184, 11185; KEGG R00905; MetaNetX MNXR96347

11. DUTP diphosphatase (DUTPDP), EC 3.6.1.-, 3.6.1.23, 3.6.1.9
   DUTP + H_2O -> DUMP + H+ + Diphosphate  (cytosol)
   Genes: WP_055982260.1
   Rhea 10248, 10249; KEGG R02100; MetaNetX MNXR97822

12. 5-Methylcytosine aminohydrolase (MCSNAH), EC 3.5.4.1
   5-Methylcytosine + H_2O + H+ -> Ammonium + Thymine  (cytosol)
   Genes: WP_055985364.1
   Rhea 30759, 30760; KEGG R01411; MetaNetX MNXR101425

13. 5'-nucleotidase (dCMP) (NTD3), EC 3.1.3.5, 3.1.3.89
   DCMP + H_2O -> Deoxycytidine + Phosphate  (cytosol)
   Genes: WP_055982513.1 or WP_055985792.1
   Rhea 29363, 29364; KEGG R01664; MetaNetX MNXR102033

14. Deoxycytidine deaminase (DCYTD), EC 3.5.4.5
   Deoxycytidine + H_2O + H+ -> Deoxyuridine + Ammonium  (cytosol)
   Genes: WP_055986561.1 or WP_055988012.1
   Rhea 13433, 13434; KEGG R02485; MetaNetX MNXR97207

15. 5'-nucleotidase (CMP) (NTD4), EC 3.1.3.5, 3.1.3.91
   CMP + H_2O -> Cytidine + Phosphate  (cytosol)
   Genes: WP_055982513.1 or WP_055982515.1 or WP_055985792.1
   Rhea 29367, 29368; KEGG R00511; MetaNetX MNXR188531

16. Cytidine deaminase (CYTD), EC 3.5.4.5
   Cytidine + H_2O + H+ -> Ammonium + Uridine  (cytosol)
   Genes: WP_055988012.1
   Rhea 16069, 16070; KEGG R01878; MetaNetX MNXR190856

17. 5'-nucleotidase (dTMP) (NTD5), EC 3.1.3.35, 3.1.3.5, 3.1.3.89
   DTMP + H_2O -> Phosphate + Thymidine  (cytosol)
   Genes: WP_055982513.1 or WP_055985792.1 or WP_055986577.1
   Rhea 11080, 11081; KEGG R01569; MetaNetX MNXR102035

18. Nucleoside-triphosphatase (CTP) (NTP5), EC 3.6.1.15, 3.6.1.5
   CTP + H_2O -> CDP + H+ + Phosphate  (cytosol)
   Genes: WP_055978895.1 or WP_185113798.1
   Rhea 29387, 29388; KEGG R00569; MetaNetX MNXR188539

19. Nucleoside triphosphate pyrophosphorylase (dgtp) (NTPP1), EC 3.6.1.-, 3.6.1.19, 3.6.1.9
   DGTP + H_2O -> DGMP + H+ + Diphosphate  (cytosol)
   Genes: WP_055980703.1 or WP_055982260.1
   Rhea 28362, 28363; KEGG R01855; MetaNetX MNXR145803

20. Nucleoside triphosphate pyrophosphorylase (utp) (NTPP8), EC 3.6.1.8, 3.6.1.9
   H_2O + UTP -> H+ + Diphosphate + UMP  (cytosol)
   Genes: WP_055982260.1 or WP_055985856.1
   Rhea 29395, 29396; KEGG R00662; MetaNetX MNXR188547